Purine metabolism in Beijerinckia indica subsp. indica (strain ATCC 9039 / DSM 1715 / NCIB 8712)
Subsystem of Path2Models BMID000000140532, a genome-scale metabolic model of Beijerinckia indica subsp. indica (strain ATCC 9039 / DSM 1715 / NCIB 8712). It holds 68 reactions and 55 genes.
The model assigns no subsystems; reactions are grouped by the KEGG pathway of their KEGG reaction, so a group may be only a fragment of its pathway. Arrows are two-way because the pipeline did not curate directions.

- pyruvate + ATP <=> H(+) + ADP + phosphoenolpyruvate in the intracellular. ATP:pyruvate 2-O-phosphotransferase (EC 2.7.1.40), encoded by Bind_0630 or Bind_1864 or Bind_2858 or Bind_2433.
- H(+) + pyruvate + GTP <=> H(+) + GDP(2-) + phosphoenolpyruvate in the intracellular. GTP:pyruvate 2-O-phosphotransferase (EC 2.7.1.40), encoded by Bind_0630 or Bind_1864 or Bind_2858 or Bind_2433.
- thioredoxin + GDP(2-) <=> thioredoxin disulfide + H2O + dGDP in the intracellular. 2'-Deoxyguanosine 5'-diphosphate:oxidized-thioredoxin 2'-oxidoreductase (EC 1.17.4.1), encoded by Bind_1955.
- dGDP + ADP <=> ATP + dGMP(2-) in the intracellular. ATP:dGMP phosphotransferase (EC 2.7.4.12, 2.7.4.8), encoded by Bind_1290.
- H2O + dGMP(2-) <=> 2'-deoxyguanosine + phosphate in the intracellular. 2'-Deoxyguanosine 5'-monophosphate phosphohydrolase (EC 3.1.3.2, 3.1.3.31, 3.1.3.5, 3.1.3.6, 3.6.1.11), encoded by Bind_2701.
- H2O + dGTP(3-) <=> H(+) + triphosphate(4-) + 2'-deoxyguanosine in the intracellular. dGTP triphosphohydrolase (EC 3.1.5.1), encoded by Bind_2711.
- H(+) + dGMP(2-) + ADP <=> ATP + 2'-deoxyguanosine in the intracellular. ATP:deoxyguanosine 5'-phosphotransferase (EC 2.7.1.113, 2.7.1.74), encoded by Bind_2701.
- H2O + dGTP(3-) <=> H(+) + diphosphate(3-) + dGMP(2-) in the intracellular. 2'-Deoxyguanosine 5'-triphosphate diphosphohydrolase (EC 3.5.4.25, 3.6.1.-, 3.6.1.19, 3.6.1.23, 3.6.1.55, 3.6.1.56), encoded by Bind_0779.
- H2O + L-glutamine zwitterion + 5-phosphoribosyl diphosphate <=> diphosphate(3-) + 5-phosphonato-D-ribosylaminium(1-) + L-glutamate in the intracellular. 5-phosphoribosylamine:diphosphate phospho-alpha-D-ribosyltransferase (glutamate-amidating) (EC 2.4.2.14), encoded by Bind_2311.
- H2O + 5'-xanthylate(2-) + ATP + L-glutamine zwitterion <=> 2 H(+) + diphosphate(3-) + GMP(3-) + AMP + L-glutamate in the intracellular. Xanthosine-5'-phosphate:L-glutamine amido-ligase (AMP-forming) (EC 6.3.4.1, 6.3.5.2), encoded by Bind_1413 or Bind_2895 or Bind_3243.
- H2O + ATP + L-glutamine zwitterion + N(2)-formyl-N(1)-(5-phospho-D-ribosyl)glycinamide(2-) <=> H(+) + 2-(Formamido)-N1-(5-prime-phosphoribosyl)acetamidine + ADP + L-glutamate + phosphate in the intracellular. 5'-Phosphoribosylformylglycinamide:L-glutamine amido-ligase (ADP-forming) (EC 6.3.5.3), encoded by Bind_3119 or Bind_3120 or Bind_3121.
- H(+) + ATP + 2-(Formamido)-N1-(5-prime-phosphoribosyl)acetamidine <=> H(+) + 5-amino-1-(5-phosphonato-D-ribosyl)imidazol-3-ium + ADP + phosphate in the intracellular. 2-(Formamido)-N1-(5-phosphoribosyl)acetamidine cyclo-ligase (ADP-forming) (EC 6.3.3.1), encoded by Bind_1293.
- 2 H(+) + 5-carboxylatoamino-1-(5-O-phosphonato-D-ribosyl)imidazole(3-) + ADP + phosphate <=> ATP + 5-amino-1-(5-phosphonato-D-ribosyl)imidazol-3-ium + bicarbonate in the intracellular. 5-amino-1-(5-phospho-D-ribosyl)imidazole:carbon-dioxide ligase (ADP-forming) (EC 6.3.4.18), encoded by Bind_0439.
- 2 H(+) + diphosphate(3-) + GMP(3-) + AMP <=> NH4(+) + 5'-xanthylate(2-) + ATP in the intracellular. Xanthosine-5'-phosphate:ammonia ligase (AMP-forming) (EC 6.3.4.1, 6.3.5.2), encoded by Bind_1413 or Bind_2895 or Bind_3243.
- 2 H(+) + urea + H2O <=> CO(2) + 2 NH4(+) in the intracellular. Urea amidohydrolase (EC 3.5.1.5), encoded by Bind_1041 or Bind_3307.
- H(+) + NADH(2-) + 5'-xanthylate(2-) <=> IMP(2-) + H2O + NAD(+) in the intracellular. IMP:NAD+ oxidoreductase (EC 1.1.1.205), encoded by Bind_1923.
- H(+) + IMP(2-) + L-aspartate(1-) + GTP <=> 2 H(+) + GDP(2-) + N(6)-(1,2-dicarboxylatoethyl)-AMP(4-) + phosphate in the intracellular. IMP:L-aspartate ligase (GDP-forming) (EC 6.3.4.4), encoded by Bind_0262.
- AMP + fumarate(2-) <=> N(6)-(1,2-dicarboxylatoethyl)-AMP(4-) in the intracellular. N6-(1,2-dicarboxyethyl)AMP AMP-lyase (fumarate-forming) (EC 4.3.2.2), encoded by Bind_2682.
- H(+) + GMP(3-) + ATP <=> GDP(2-) + ADP in the intracellular. ATP:GMP phosphotransferase (EC 2.7.4.8), encoded by Bind_1290.
- A 3'-phosphopolynucleotide + phosphate <=> GDP(2-) + A 3'-phosphopolynucleotide in the intracellular. polyribonucleotide:phosphate guanylyltransferase (EC 2.7.7.8), encoded by Bind_3192.
- A 3'-phosphopolynucleotide + phosphate <=> A 3'-phosphopolynucleotide + ADP in the intracellular. polyribonucleotide:phosphate adenylyltransferase (EC 2.7.7.8), encoded by Bind_3192.
- ATP + A 3'-phosphopolynucleotide <=> diphosphate(3-) + A 3'-phosphopolynucleotide in the intracellular. ATP:polynucleotide adenylyltransferase (EC 2.7.7.19, 2.7.7.48, 2.7.7.6), encoded by Bind_1347 or Bind_1348 or Bind_2039 or Bind_2446.
- A 3'-phosphopolynucleotide + GTP <=> diphosphate(3-) + A 3'-phosphopolynucleotide in the intracellular. GTP:RNA guanylyltransferase (DNA-directed) (EC 2.7.7.48, 2.7.7.6), encoded by Bind_1347 or Bind_1348 or Bind_2039 or Bind_2446.
- ATP <=> diphosphate(3-) + 3',5'-cyclic AMP(1-) in the intracellular. ATP diphosphate-lyase (cyclizing; 3',5'-cyclic-AMP-forming) (EC 4.6.1.1), encoded by Bind_1735.
- diphosphate(3-) + DNA <=> dATP + DNA in the intracellular. Deoxyadenosine 5'-triphosphate:DNA deoxynucleotidyltransferase (DNA-directed) (EC 2.7.7.7), encoded by Bind_0222 or Bind_0256 or Bind_0649 or Bind_1535 or Bind_1596 or Bind_2744 or Bind_3047 or Bind_3198.
- ATP + dADP <=> dATP + ADP in the intracellular. ATP:dADP phosphotransferase (EC 2.7.4.6), encoded by Bind_2433 or Bind_0630 or Bind_1864 or Bind_2858.
- pyruvate + dATP <=> H(+) + dADP + phosphoenolpyruvate in the intracellular. dATP:pyruvate 2-O-phosphotransferase (EC 2.7.1.40), encoded by Bind_0630 or Bind_1864 or Bind_2858 or Bind_2433.
- thioredoxin + ADP <=> thioredoxin disulfide + H2O + dADP in the intracellular. 2'-Deoxyadenosine 5'-diphosphate:oxidized-thioredoxin 2'-oxidoreductase (EC 1.17.4.1), encoded by Bind_1955.
- dADP + ADP <=> ATP + dAMP in the intracellular. ATP:dAMP phosphotransferase (EC 2.7.4.11, 2.7.4.3), encoded by Bind_1375 or Bind_2000.
- H2O + dAMP <=> 2'-deoxyadenosine + phosphate in the intracellular. 2'-Deoxyadenosine 5'-monophosphate phosphohydrolase (EC 3.1.3.5), encoded by Bind_2701.
- H(+) + dAMP + ADP <=> ATP + 2'-deoxyadenosine in the intracellular. ATP:deoxyadenosine 5'-phosphotransferase (EC 2.7.1.74, 2.7.1.76), encoded by Bind_2701.
- pyruvate + dGTP(3-) <=> H(+) + dGDP + phosphoenolpyruvate in the intracellular. dGTP:pyruvate 2-O-phosphotransferase (EC 2.7.1.40), encoded by Bind_0630 or Bind_1864 or Bind_2858 or Bind_2433.
- H(+) + ATP + dGDP <=> dGTP(3-) + ADP in the intracellular. ATP:dGDP phosphotransferase (EC 2.7.4.6), encoded by Bind_2433 or Bind_0630 or Bind_1864 or Bind_2858.
- diphosphate(3-) + DNA <=> dGTP(3-) + DNA in the intracellular. Deoxyguanosine 5'-triphosphate:DNA deoxynucleotidyltransferase (DNA-directed) (EC 2.7.7.7), encoded by Bind_0222 or Bind_0256 or Bind_0649 or Bind_1535 or Bind_1596 or Bind_2744 or Bind_3047 or Bind_3198.
- adenine + 5-phosphoribosyl diphosphate <=> diphosphate(3-) + AMP in the intracellular. AMP:diphosphate phospho-D-ribosyltransferase (EC 2.4.2.7, 2.4.2.8), encoded by Bind_0159.
- H(+) + ATP + sulfate <=> diphosphate(3-) + adenosine 5'-phosphosulfate in the intracellular. ATP:sulfate adenylyltransferase (EC 2.7.7.4), encoded by Bind_0070 or Bind_0071.
- H(+) + 3'-phosphoadenosine-5'-phosphosulfate + ADP <=> adenosine 5'-phosphosulfate + ATP in the intracellular. ATP:adenylylsulfate 3'-phosphotransferase (EC 2.7.1.25), encoded by Bind_0070 or Bind_1020.
- H2O + ITP(3-) <=> H(+) + diphosphate(3-) + IMP(2-) in the intracellular. Inosine 5'-triphosphate pyrophosphohydrolase (EC 3.6.1.-, 3.6.1.19, 3.6.1.8), encoded by Bind_1527 or Bind_0779.
- inosine + phosphate <=> IMP(2-) + H2O in the intracellular. Inosine 5'-monophosphate phosphohydrolase (EC 3.1.3.1, 3.1.3.31, 3.1.3.5), encoded by Bind_2701.
- IMP(2-) + H2O <=> 5-formamido-1-(5-phospho-D-ribosyl)imidazole-4-carboxamide(2-) in the intracellular. IMP 1,2-hydrolase (decyclizing) (EC 2.1.2.3, 3.5.4.10), encoded by Bind_1287.
- 10-formyltetrahydrofolate(2-) + 5-amino-1-(5-phospho-D-ribosyl)imidazole-4-carboxamide(2-) <=> 5-formamido-1-(5-phospho-D-ribosyl)imidazole-4-carboxamide(2-) + (6S)-5,6,7,8-tetrahydrofolate in the intracellular. 10-Formyltetrahydrofolate:5'-phosphoribosyl-5-amino-4-imidazolecarboxamide formyltransferase (EC 2.1.2.3), encoded by Bind_1287 or Bind_1292 or Bind_1654.
- ATP + 5-amino-1-(5-phospho-D-ribosyl)imidazole-4-carboxamide(2-) + formate <=> 5-formamido-1-(5-phospho-D-ribosyl)imidazole-4-carboxamide(2-) + ADP + phosphate in the intracellular. 5-formaminoimidazole-4-carboxamide-1-beta-D-ribofuranosyl 5'-monophosphate synthetase (EC 6.3.4.-), encoded by Bind_1287.
- H(+) + N(2)-formyl-N(1)-(5-phospho-D-ribosyl)glycinamide(2-) + (6S)-5,6,7,8-tetrahydrofolate <=> 10-formyltetrahydrofolate(2-) + N(1)-(5-phospho-D-ribosyl)glycinamide(1-) in the intracellular. 10-Formyltetrahydrofolate:5'-phosphoribosylglycinamide formyltransferase (EC 2.1.2.2), encoded by Bind_1292 or Bind_1287 or Bind_1654.
- H(+) + N(1)-(5-phospho-D-ribosyl)glycinamide(1-) + ADP + phosphate <=> glycine + ATP + 5-phosphonato-D-ribosylaminium(1-) in the intracellular. 5-Phospho-D-ribosylamine:glycine ligase (ADP-forming) (EC 6.3.4.13), encoded by Bind_1013.
- H2O + GTP <=> H(+) + diphosphate(3-) + GMP(3-) in the intracellular. GTP diphosphohydrolase (diphosphate-forming) (EC 3.5.4.25, 3.6.1.19, 3.6.1.55, 3.6.1.8, 3.6.1.9), encoded by Bind_1527 or Bind_0779.
- guanosine + phosphate <=> GMP(3-) + H2O in the intracellular. Guanosine 5'-monophosphate phosphohydrolase (EC 3.1.3.1, 3.1.3.2, 3.1.3.25, 3.1.3.31, 3.1.3.5, 3.1.3.6, 3.6.1.11), encoded by Bind_2701.
- guanine + 5-phosphoribosyl diphosphate <=> diphosphate(3-) + GMP(3-) in the intracellular. GMP:diphosphate 5-phospho-alpha-D-ribosyltransferase (EC 2.4.2.22, 2.4.2.7, 2.4.2.8), encoded by Bind_1131 or Bind_0159.
- H(+) + diphosphate(3-) + 5'-xanthylate(2-) <=> XTP(3-) + H2O in the intracellular. XTP pyrophosphohydrolase (EC 3.6.1.-, 3.6.1.19), encoded by Bind_0779.
- 9H-xanthine + 5-phosphoribosyl diphosphate <=> diphosphate(3-) + 5'-xanthylate(2-) in the intracellular. XMP:pyrophosphate phosphoribosyltransferase (EC 2.4.2.22, 2.4.2.8), encoded by Bind_1131.
- H2O + ATP <=> H(+) + diphosphate(3-) + AMP in the intracellular. ATP diphosphohydrolase (diphosphate-forming) (EC 3.6.1.8, 6.5.1.1, 6.5.1.3), encoded by Bind_1527.
- dITP + H2O <=> H(+) + diphosphate(3-) + dIMP in the intracellular. 2'-Deoxyinosine-5'-triphosphate pyrophosphohydrolase (EC 3.6.1.-, 3.6.1.19), encoded by Bind_0779.
- diphosphate(3-) + 3',5'-cyclic GMP(1-) <=> GTP in the intracellular. GTP diphosphate-lyase (cyclizing; 3',5'-cyclic-GMP-forming) (EC 4.6.1.1, 4.6.1.2), encoded by Bind_1735.
- 5-phosphoribosyl diphosphate + 5-amino-4-imidazolecarboxyamide <=> diphosphate(3-) + 5-amino-1-(5-phospho-D-ribosyl)imidazole-4-carboxamide(2-) in the intracellular. 1-(5'-Phosphoribosyl)-5-amino-4-imidazolecarboxamide:pyrophosphate phosphoribosyltransferase (EC 2.4.2.7), encoded by Bind_0159.
- (2S)-2-[5-amino-1-(5-O-phosphonato-beta-D-ribosyl)imidazole-4-carboxamido]succinate <=> 5-amino-1-(5-phospho-D-ribosyl)imidazole-4-carboxamide(2-) + fumarate(2-) in the intracellular. 1-(5'-Phosphoribosyl)-5-amino-4-(N-succinocarboxamide)-imidazole AMP-lyase (EC 4.3.2.2), encoded by Bind_2682.
- H2O + 5'-xanthylate(2-) <=> xanthosine + phosphate in the intracellular. Xanthosine 5'-phosphate phosphohydrolase (EC 3.1.3.5), encoded by Bind_2701.
- H(+) + GTP + ADP <=> ATP + GDP(2-) in the intracellular. ATP:GDP phosphotransferase (EC 2.7.4.6, 2.7.4.8), encoded by Bind_2433 or Bind_0630 or Bind_1864 or Bind_2858.
- H(+) + AMP + 5-phosphoribosyl diphosphate <=> ATP + D-ribose 5-phosphate in the intracellular. ATP:D-ribose-5-phosphate diphosphotransferase (EC 2.7.6.1), encoded by Bind_1709.
- alpha-D-ribose 1-phosphate(2-) <=> D-ribose 5-phosphate in the intracellular. D-Ribose 1,5-phosphomutase (EC 5.4.2.2, 5.4.2.7), encoded by Bind_3580.
- H(+) + (2S)-2-[5-amino-1-(5-O-phosphonato-beta-D-ribosyl)imidazole-4-carboxamido]succinate + ADP + phosphate <=> ATP + L-aspartate(1-) + 5-amino-1-(5-phosphonato-D-ribosyl)imidazole-4-carboxylate in the intracellular. 1-(5-Phosphoribosyl)-5-amino-4-carboxyimidazole:L-aspartate ligase (ADP-forming) (EC 6.3.2.6), encoded by Bind_3122.
- 5-amino-1-(5-phosphonato-D-ribosyl)imidazole-4-carboxylate <=> 5-carboxylatoamino-1-(5-O-phosphonato-D-ribosyl)imidazole(3-) in the intracellular. 5-carboxyamino-1-(5-phospho-D-ribosyl)imidazole carboxymutase (EC 5.4.99.18), encoded by Bind_0440.
- ATP + ADP <=> ATP + ADP in the intracellular. ATP:ADP phosphatransferase (EC 2.4.2.12, 2.7.4.6, 3.6.4.10), encoded by Bind_2433 or Bind_0630 or Bind_1864 or Bind_2858.
- AMP + ATP <=> 2 ADP in the intracellular. ATP:AMP phosphotransferase (EC 2.7.4.3), encoded by Bind_1375 or Bind_2000.
- H(+) + ATP + IDP <=> ITP(3-) + ADP in the intracellular. ATP:IDP phosphotransferase (EC 2.7.4.6), encoded by Bind_2433.
- 2 H(+) + guanosine 3',5'-bis(diphosphate) + phosphate <=> H(+) + guanosine 3'-diphosphate 5'-triphosphate + H2O in the intracellular. guanosine 3'-diphosphate 5'-triphosphate 5'-phosphohydrolase (EC 3.6.1.11, 3.6.1.40), encoded by Bind_1567 or Bind_1927.
- H2O + ATP <=> H(+) + ADP + phosphate in the intracellular. ATP phosphohydrolase (EC 3.6.3.6), encoded by Bind_1527.
- dIDP + ATP <=> dITP + ADP in the intracellular. ATP:dIDP phosphotransferase (EC 2.7.4.6), encoded by Bind_2433.
- H(+) + AMP + ADP <=> adenosine + ATP in the intracellular. ATP:adenosine 5'-phosphotransferase (EC 2.7.1.20, 2.7.1.74), encoded by Bind_2701.
- adenosine + phosphate <=> AMP + H2O in the intracellular. Adenosine 5'-monophosphate phosphohydrolase (EC 3.1.3.1, 3.1.3.2, 3.1.3.31, 3.1.3.5, 3.1.3.6, 3.6.1.11, 3.6.1.5, 3.6.1.9), encoded by Bind_2701.

Genes: Bind_0630, Bind_1864, Bind_2858, Bind_2433, Bind_1709, Bind_3580, Bind_1955, Bind_2311, Bind_1013, Bind_1292, Bind_1287, Bind_1654, Bind_1293, Bind_2682, Bind_3122, Bind_3192, Bind_1735, Bind_1347, Bind_1348, Bind_2039, Bind_2446, Bind_0222, Bind_0256, Bind_0649, Bind_1535, Bind_1596, Bind_2744, Bind_3047, Bind_3198, Bind_1375, Bind_2000, Bind_0262, Bind_2701, Bind_0159, Bind_1923, Bind_1413, Bind_2895, Bind_3243, Bind_1290, Bind_1041, Bind_3307, Bind_1567, Bind_1927, Bind_0070, Bind_0071, Bind_1020, Bind_3119, Bind_3120, Bind_3121, Bind_1527, Bind_0779, Bind_1131, Bind_2711, Bind_0439, Bind_0440